One subsystem of Path2Models BMID000000141503, a genome-scale metabolic model of Methanococcoides burtonii (strain DSM 6242): 1 reaction and 3 genes.
The model assigns no subsystems; reactions are grouped by the KEGG pathway of their KEGG reaction, so a group may be only a fragment of its pathway. Arrows are two-way because the pipeline did not curate directions.

- 2 H(+) + flavin mononucleotide + NADPH <-> FMNH2 + NADP(+) in the intracellular. FMNH2:NADP+ oxidoreductase (EC 1.5.1.-, 1.5.1.29, 1.5.1.38, 1.5.1.39), encoded by MetaCyc_GHBZ_1377_MONOMER or MetaCyc_GHBZ_1743_MONOMER or MetaCyc_GHBZ_2425_MONOMER. KEGG R05706.

Subsystem: Butirosin and neomycin biosynthesis